KBase model GCF_000007625.1: Methane metabolism
Organism: Clostridium tetani E88
3 reactions and 4 genes.
The model file names no subsystems; reactions are grouped by the subsystem or pathway that their identifiers have in BiGG, VMH, KEGG or MetaCyc, so a group may be only a fragment of its pathway.

1. ATP:D-fructose-6-phosphate 1-phosphotransferase, EC 2.7.1.11
   ATP + D-fructose-6-phosphate ⇌ ADP + H+ + D-fructose-1,6-bisphosphate  (cytosol)
   Genes: pfkA

2. D-Fructose-1,6-bisphosphate 1-phosphohydrolase, EC 3.1.3.11
   H2O + D-fructose-1,6-bisphosphate → Phosphate + D-fructose-6-phosphate  (cytosol)
   Genes: glpX or CTC_RS03020

3. D-fructose-1,6-bisphosphate D-glyceraldehyde-3-phosphate-lyase (glycerone-phosphate-forming), EC 4.1.2.13
   D-fructose-1,6-bisphosphate ⇌ Glycerone-phosphate + Glyceraldehyde3-phosphate  (cytosol)
   Genes: fba

Genes: pfkA, glpX, CTC_RS03020, fba